nitrate reduction X (dissimilatory, periplasmic) in an organism or community that the file does not name
Subsystem of filtered-Reactions.tbl (DriesClose/Validation-PaRMMoSaHN), a genome-scale metabolic model of an organism or community that the file does not name. It holds 7 reactions and 1 gene.

1. glycerol-3-phosphate dehydrogenase (menaquinone 7) (rxn05739_c0), EC 1.1.5.3
   Glycerol-3-phosphate + Menaquinone 7 => Glycerone-phosphate + mql7  (cytosol)
   Genes: EABAIN_06695

2. sn-glycerol 3-phosphate:ubiquinone-8 oxidoreductase (rxn08556_c0), EC 1.1.5.3
   Glycerol-3-phosphate + Ubiquinone-8 => Glycerone-phosphate + Ubiquinol-8  (cytosol)
   Genes: EABAIN_06695

3. glycerol-3-phosphate dehydrogenase (menaquinone-8) (rxn08557_c0), EC 1.1.5.3
   Glycerol-3-phosphate + Menaquinone 8 => Glycerone-phosphate + Menaquinol 8  (cytosol)
   Genes: EABAIN_06695

4. anaerobic glycerol-3-phosphate dehydrogenase (rxn08558_c0), EC 1.1.5.3
   Glycerol-3-phosphate + 2-Demethylmenaquinone 8 => Glycerone-phosphate + 2-Demethylmenaquinol 8  (cytosol)
   Genes: EABAIN_06695

5. glycerol-3-phosphate dehydrogenase (methylmenaquinone 7) (rxn13709_c0), EC 1.1.5.3
   Glycerol-3-phosphate + methylmenaquinone 7 => Glycerone-phosphate + methymenaquinol 7  (cytosol)
   Genes: EABAIN_06695

6. sn-glycerol 3-phosphate:ubiquinone oxidoreductase (rxn14017_c0), EC 1.1.5.3
   Glycerol-3-phosphate + Q => Glycerone-phosphate + QH2  (cytosol)
   Genes: EABAIN_06695

7. sn-glycerol 3-phosphate:quinone oxidoreductase (rxn14229_c0), EC 1.1.5.3
   Glycerol-3-phosphate + Chinone => Glycerone-phosphate + Quinol  (cytosol)
   Genes: EABAIN_06695